Lactobacillus brevis strain G101 (Tjmoutinho/Lactobacillus): Pyruvate metabolism
Organism: Levilactobacillus brevis
8 reactions and 10 genes.
The model file names no subsystems; reactions are grouped by the subsystem or pathway that their identifiers have in BiGG, VMH, KEGG or MetaCyc, so a group may be only a fragment of its pathway.

- 2 Cytochrome c3+ + D-Lactate <-> Pyruvate + 2 H+ + 2 Cytochrome c2+ in the cytosol. (R)-Lactate:ferricytochrome-c 2-oxidoreductase (EC 1.1.2.4), encoded by 1580__SBML_DOTqSBML_DOT__peg_._1313 or 1580__SBML_DOTqSBML_DOT__peg_._199.
- O2 + Phosphate + Pyruvate + H+ -> CO2 + H2O2 + Acetylphosphate in the cytosol. Pyruvate:oxygen 2-oxidoreductase (phosphorylating) (EC 1.2.3.3), encoded by 1580__SBML_DOTqSBML_DOT__peg_._314.
- PPi + Acetate <-> Phosphate + Acetylphosphate in the cytosol. diphosphate:acetate phosphotransferase (EC 2.7.2.12), encoded by 1580__SBML_DOTqSBML_DOT__peg_._1983 or 1580__SBML_DOTqSBML_DOT__peg_._2172.
- NAD + D-Lactate <-> NADH + Pyruvate + H+ in the cytosol. (R)-Lactate:NAD+ oxidoreductase (EC 1.1.1.28), encoded by (1580__SBML_DOTqSBML_DOT__peg_._1313 or 1580__SBML_DOTqSBML_DOT__peg_._199) or (1580__SBML_DOTqSBML_DOT__peg_._1313 or 1580__SBML_DOTqSBML_DOT__peg_._199).
- 2 Cytochrome c3+ + L-Lactate <-> Pyruvate + 2 H+ + 2 Cytochrome c2+ in the cytosol. (S)-Lactate:ferricytochrome-c 2-oxidoreductase (EC 1.1.2.3), encoded by 1580__SBML_DOTqSBML_DOT__peg_._1366 or 1580__SBML_DOTqSBML_DOT__peg_._534.
- Oxaloacetate + H+ -> CO2 + Pyruvate in the cytosol. oxaloacetate carboxy-lyase (pyruvate-forming) (EC 1.1.1.38, 1.1.1.40, 4.1.1.112), encoded by 1580__SBML_DOTqSBML_DOT__peg_._1130.
- NAD + L-Malate -> NADH + CO2 + Pyruvate in the cytosol. (S)-malate:NAD+ oxidoreductase (decarboxylating) (EC 1.1.1.38, 1.1.1.39), encoded by 1580__SBML_DOTqSBML_DOT__peg_._2168.
- L-Lactate <-> Formate + Acetaldehyde in the cytosol. (S)-lactate acetaldehyde-lyase (formate-forming) (EC 4.1.2.36), encoded by 1580__SBML_DOTqSBML_DOT__peg_._1539.